115711.10 (emmamglass/PATHGENN): Alanine, aspartate and glutamate metabolism
Organism: Chlamydia pneumoniae AR39
8 reactions and 5 genes.
The model file names no subsystems; reactions are grouped by the subsystem or pathway that their identifiers have in BiGG, VMH, KEGG or MetaCyc, so a group may be only a fragment of its pathway.
Identifiers like hgn:E6W36_08880 are KEGG genes, often of other species, which seem to stand in for this genome's matching genes.

reaction | equation | compartment | EC | gene rule | PMID
rxn24177_c: 2-Oxosuccinamate amidohydrolase | 2-Oxosuccinamate + H2O <-> Oxaloacetate + NH3 | cytosol | 3.5.1.-, 3.5.1.3 | hgn:E6W36_08880 | -
rxn30355_c: 2-oxoglutarate-glutamate aminotransferase | 2-Oxoglutarate + L-Aspartate <-> L-Glutamate + Oxaloacetate | cytosol | 2.6.1.1 | cpn:CPn0740 | -
rxn32371_c: Glucosamine--Fructose-6-Phosphate Aminotransferase (Isomerizing) | D-fructose-6-phosphate + L-Glutamine <-> L-Glutamate + D-Glucosamine phosphate | cytosol | 2.6.1.16 | cpn:CPn0968 or cpa:CP_0892 | -
rxn27888_c: GLUTAMATE-SYNTHASE-NADH-RXN | NAD + 2 L-Glutamate -> NADH + 2-Oxoglutarate + L-Glutamine + H+ | cytosol | 1.4.1.14 | - | -
rxn31885_c: 2-Oxoglutaramate amidohydrolase | 2-Oxoglutaramate + H2O <-> NH3 + 2-Oxoglutarate | cytosol | 3.5.1.-, 3.5.1.111, 3.5.1.3 | hgn:E6W36_08880 | -
rxn30680_c: GLUN | H2O + L-Glutamine -> NH3 + L-Glutamate | cytosol | 3.5.1.2, 3.5.1.38, 6.3.5.4 | haxi:HAALTHF_04080n | -
rxn00415_c: L-Glutamine:pyruvate aminotransferase | Pyruvate + L-Glutamine -> L-Alanine + 2-Oxoglutaramate | cytosol | 2.6.1.15 | - | -
rxn00503_c: (S)-1-Pyrroline-5-Carboxylate:Nad+ Oxidoreductase | 1-Pyrroline-5-carboxylate + 2 H2O + NAD -> NADH + L-Glutamate + H+ | cytosol | 1.5.1.12 | - | -

Genes: hgn:E6W36_08880, cpn:CPn0968, cpa:CP_0892, cpn:CPn0740, haxi:HAALTHF_04080n